One subsystem of AGORA2 Enterococcus faecium 9931110 4, a genome-scale metabolic model of Enterococcus faecium 9931110 4, version 2.01: 112 reactions and 20 genes.

1. 14-methyl-hexa-decanoyl-ACP[acyl-carrier-protein] transferase, EC 2.3.1.180
   14-methyl-hexa-decanoyl-ACP + Coenzyme A ⇌ acyl carrier protein + fa12coa,Anteiso-C17:0 CoA Anteisoheptadecanoyl-CoA  (cytosol)
   Genes: SI1_RS04870 or SI1_RS13230
   MetaNetX MNXR53361

2. 2-methylbutanoyl-CoA[acyl-carrier-protein] transferase, EC 2.3.1.180
   2-methylbutanoyl-CoA(4-) + acyl carrier protein ⇌ 2-methylbutanoyl-ACP,2-methylbutyryl-ACP + Coenzyme A  (cytosol)
   Genes: SI1_RS04870 or SI1_RS13230
   MetaNetX MNXR53357

3. 12-methyl-tetra-decanoyl-ACP[acyl-carrier-protein] transferase, EC 2.3.1.180
   12-methyl-tetra-decanoyl-ACP + Coenzyme A ⇌ acyl carrier protein + fa4coa,Anteiso-C15:0 CoA Anteisopentadecanoyl-CoA  (cytosol)
   Genes: SI1_RS04870 or SI1_RS13230
   MetaNetX MNXR53360

4. 2-methylpropionyl-CoA[acyl-carrier-protein] transferase, EC 2.3.1.180
   acyl carrier protein + isobutyryl-CoA(4-) ⇌ 2-methylpropionyl-ACP,isobutyryl-ACP + Coenzyme A  (cytosol)
   Genes: SI1_RS13230 or SI1_RS04870
   MetaNetX MNXR53359

5. 14-methyl-pentadecanoyl-ACP[acyl-carrier-protein] transferase, EC 2.3.1.180
   14-methyl-pentadecanoyl-ACP + Coenzyme A ⇌ acyl carrier protein + fa6coa,Iso-C16:0 CoA Isohexadecanoyl-CoA  (cytosol)
   Genes: SI1_RS04870 or SI1_RS13230
   MetaNetX MNXR53365

6. 15-methyl-hexa-decanoyl-ACP[acyl-carrier-protein] transferase, EC 2.3.1.180
   15-methyl-hexa-decanoyl-ACP + Coenzyme A ⇌ acyl carrier protein + fa11coa, Iso-C17:0 CoA Isoheptadecanoyl-CoA  (cytosol)
   Genes: SI1_RS04870 or SI1_RS13230
   MetaNetX MNXR53363

7. 13-methyl-tetra-decanoyl-ACP[acyl-carrier-protein] transferase, EC 2.3.1.180
   13-methyl-tetra-decanoyl-ACP + Coenzyme A ⇌ acyl carrier protein + fa3coa,Iso-C15:0 CoA Isopentadecanoyl-CoA  (cytosol)
   Genes: SI1_RS13230 or SI1_RS04870
   MetaNetX MNXR53362

8. 12-methyl-tridecanoyl-ACP[acyl-carrier-protein] transferase, EC 2.3.1.180
   12-methyl-tridecanoyl-ACP + Coenzyme A ⇌ acyl carrier protein + fa1coa,Iso-C14:0 CoA Isotetradecanoyl-CoA  (cytosol)
   Genes: SI1_RS04870 or SI1_RS13230
   MetaNetX MNXR53364

9. 3-methylbutanoyl-CoA[acyl-carrier-protein] transferase, EC 2.3.1.180
   acyl carrier protein + Isovaleryl-CoA ⇌ 3-methylbutanoyl-ACP,isovaleryl-ACP + Coenzyme A  (cytosol)
   Genes: SI1_RS13230 or SI1_RS04870
   MetaNetX MNXR53358

10. hexadecanoyl-ACP[acyl-carrier-protein] transferase, EC 2.3.1.180
   Coenzyme A + Palmitoyl-ACP (n-C16:0ACP) ⇌ acyl carrier protein + Palmitoyl-CoA (n-C16:0CoA)  (cytosol)
   Genes: SI1_RS13230 or SI1_RS04870
   MetaNetX MNXR78083

11. stearyl-ACP[acyl-carrier-protein] transferase, EC 2.3.1.180
   Coenzyme A + Octadecanoyl-ACP (n-C18:0ACP) ⇌ acyl carrier protein + Stearoyl-CoA (n-C18:0CoA)  (cytosol)
   Genes: SI1_RS13230 or SI1_RS04870
   MetaNetX MNXR53368

12. tetradecanoyl-ACP[acyl-carrier-protein] transferase, EC 2.3.1.180
   Coenzyme A + Myristoyl-ACP (n-C14:0ACP) ⇌ acyl carrier protein + Tetradecanoyl-CoA (n-C14:0CoA)  (cytosol)
   Genes: SI1_RS13230 or SI1_RS04870
   MetaNetX MNXR53366

13. myristoyl-1-acylglycerol-3-phosphate O-acyltransferase, EC 2.3.1.51
   1-tetradecanoyl-sn-glycerol 3-phosphate + Tetradecanoyl-CoA (n-C14:0CoA) → Coenzyme A + 1,2-ditetradecanoyl-sn-glycerol 3-phosphate  (cytosol)
   Genes: SI1_RS15445
   MetaNetX MNXR94333

14. CDP-diacylglycerol synthetase (n-C14:0), EC 2.7.7.41
   CTP + proton + 1,2-ditetradecanoyl-sn-glycerol 3-phosphate → CDP-1,2-ditetradecanoylglycerol + Diphosphate  (cytosol)
   Genes: SI1_RS08275
   MetaNetX MNXR82152

15. Phosphatidylglycerol synthase (n-C14:0), EC 2.7.8.5
   CDP-1,2-ditetradecanoylglycerol + Glycerol 3-phosphate → CMP + proton + Phosphatidylglycerophosphate (ditetradecanoyl, n-C14:0)  (cytosol)
   Genes: SI1_RS11910 or SI1_RS05025
   MetaNetX MNXR69693

16. stearoyl-1-acylglycerol-3-phosphate O-acyltransferase, EC 2.3.1.51
   1-octadecanoyl-sn-glycerol 3-phosphate + Stearoyl-CoA (n-C18:0CoA) → Coenzyme A + 1,2-dioctadecanoyl-sn-glycerol 3-phosphate  (cytosol)
   Genes: SI1_RS15445
   MetaNetX MNXR94334

17. CDP-diacylglycerol synthetase (n-C18:0), EC 2.7.7.41
   CTP + proton + 1,2-dioctadecanoyl-sn-glycerol 3-phosphate → CDP-1,2-dioctadecanoylglycerol + Diphosphate  (cytosol)
   Genes: SI1_RS08275
   MetaNetX MNXR82154

18. Phosphatidylglycerol synthase (n-C18:0), EC 2.7.8.5
   CDP-1,2-dioctadecanoylglycerol + Glycerol 3-phosphate → CMP + proton + Phosphatidylglycerophosphate (dioctadecanoyl, n-C18:0)  (cytosol)
   Genes: SI1_RS05025 or SI1_RS11910
   MetaNetX MNXR69698

19. phosphatidylglycerol phosphate phosphatase (n-C18:0), EC 3.1.3.27
   Water + Phosphatidylglycerophosphate (dioctadecanoyl, n-C18:0) → Phosphatidylglycerol (dioctadecanoyl, n-C18:0) + hydrogenphosphate  (cytosol)
   MetaNetX MNXR69686

20. stearoyl-cardiolipin synthase, EC 2.7.8.-
   2 Phosphatidylglycerol (dioctadecanoyl, n-C18:0) ⇌ cardiolipin (tetraoctadecanoyl, n-C18:0) + Glycerol  (cytosol)
   Genes: SI1_RS06980 or SI1_RS11170
   MetaNetX MNXR80555

21. myristoyl-cardiolipin synthase, EC 2.7.8.-
   2 Phosphatidylglycerol (ditetradecanoyl, n-C14:0) ⇌ cardiolipin (tetratetradecanoyl, n-C14:0) + Glycerol  (cytosol)
   Genes: SI1_RS11170 or SI1_RS06980
   MetaNetX MNXR94338

22. palmitoyl-cardiolipin synthase, EC 2.7.8.-
   2 Phosphatidylglycerol (dihexadecanoyl, n-C16:0) ⇌ cardiolipin (tetrahexadecanoyl, n-C16:0) + Glycerol  (cytosol)
   Genes: SI1_RS06980 or SI1_RS11170
   MetaNetX MNXR80553

23. anteisopentadecanoyl-cardiolipin synthase, EC 2.7.8.-
   2 Phosphatidylglycerol (12-methyl-tetradecanoyl, anteiso-C15) ⇌ cardiolipin (12-methyl-tetradecanoyl, anteiso-C15) + Glycerol  (cytosol)
   Genes: SI1_RS06980 or SI1_RS11170
   MetaNetX MNXR80560

24. anteisoheptadecanoyl-cardiolipin synthase, EC 2.7.8.-
   2 Phosphatidylglycerol (14-methyl-hexadecanoyl, anteiso-C17) ⇌ cardiolipin (14-methyl-hexadecanoyl, anteiso-C17) + Glycerol  (cytosol)
   Genes: SI1_RS06980 or SI1_RS11170
   MetaNetX MNXR80557

25. isotetradecanoyl-cardiolipin synthase, EC 2.7.8.-
   2 Phosphatidylglycerol (12-methyltridecanoyl, iso-C14) ⇌ cardiolipin (12-methyl-tridecanoyl, iso-C14) + Glycerol  (cytosol)
   Genes: SI1_RS06980 or SI1_RS11170
   MetaNetX MNXR80558

26. isopentadecanoyl-cardiolipin synthase, EC 2.7.8.-
   2 Phosphatidylglycerol (13-methyltetradecanoyl, iso-C15) ⇌ cardiolipin (13-methyl-tetradecanoyl, iso-C15) + Glycerol  (cytosol)
   Genes: SI1_RS06980 or SI1_RS11170
   MetaNetX MNXR80559

27. isohexadecanoyl-cardiolipin synthase, EC 2.7.8.-
   2 Phosphatidylglycerol (14-methylpentadecanoyl, iso-C16) ⇌ cardiolipin (14-methyl-pentadecanoyl, iso-C16) + Glycerol  (cytosol)
   Genes: SI1_RS06980 or SI1_RS11170
   MetaNetX MNXR80561

28. isoheptadecanoyl-cardiolipin synthase, EC 2.7.8.-
   2 Phosphatidylglycerol (15-methyl-hexadecanoyl, iso-C17) ⇌ cardiolipin (15-methyl-hexadecanoyl, iso-C17) + Glycerol  (cytosol)
   Genes: SI1_RS11170 or SI1_RS06980
   MetaNetX MNXR80556

29. Glycerol dehydrogenase, EC 1.1.1.6
   Glycerol + Nicotinamide adenine dinucleotide → glycerone + proton + Nicotinamide adenine dinucleotide - reduced  (cytosol)
   Genes: SI1_RS09130 or SI1_RS14660
   MetaNetX MNXR69172

30. Glycerol Kinase, EC 2.7.1.30
   ATP + Glycerol → ADP + Glycerol 3-phosphate + proton  (cytosol)
   Genes: SI1_RS05005
   Rhea 21647; KEGG R00847; MetaNetX MNXR100348

31. glycerol-3-phosphate acyltransferase (C12:0), EC 2.3.1.15
   Dodecanoyl-ACP (n-C12:0ACP) + Glycerol 3-phosphate → 1-acyl-sn-glycerol 3-phosphate(2-) + acyl carrier protein  (cytosol)
   Genes: SI1_RS10820 and SI1_RS03850
   MetaNetX MNXR55513

32. 1-tetradecanoyl-sn-glycerol 3-phosphate O-acyltransferase (n-C12:0), EC 2.3.1.51
   1-acyl-sn-glycerol 3-phosphate(2-) + Dodecanoyl-ACP (n-C12:0ACP) → acyl carrier protein + 1,2-didodecanoyl-sn-glycerol 3-phosphate  (cytosol)
   Genes: SI1_RS15445
   MetaNetX MNXR68311

33. CDP-diacylglycerol synthetase (n-C12:0), EC 2.7.7.41
   CTP + proton + 1,2-didodecanoyl-sn-glycerol 3-phosphate → CDP-1,2-didodecanoylglycerol + Diphosphate  (cytosol)
   Genes: SI1_RS08275
   MetaNetX MNXR68647

34. Phosphatidylglycerol synthase (n-C12:0), EC 2.7.8.5
   CDP-1,2-didodecanoylglycerol + Glycerol 3-phosphate → CMP + proton + Phosphatidylglycerophosphate (didodecanoyl, n-C12:0)  (cytosol)
   Genes: SI1_RS11910 or SI1_RS05025
   MetaNetX MNXR69692

35. glycerol-3-phosphate acyltransferase (C14:0), EC 2.3.1.15
   Glycerol 3-phosphate + Myristoyl-ACP (n-C14:0ACP) → 1-tetradecanoyl-sn-glycerol 3-phosphate + acyl carrier protein  (cytosol)
   Genes: SI1_RS10820 and SI1_RS03850
   MetaNetX MNXR69065

36. 1-tetradecanoyl-sn-glycerol 3-phosphate O-acyltransferase (n-C14:0), EC 2.3.1.51
   1-tetradecanoyl-sn-glycerol 3-phosphate + Myristoyl-ACP (n-C14:0ACP) → acyl carrier protein + 1,2-ditetradecanoyl-sn-glycerol 3-phosphate  (cytosol)
   Genes: SI1_RS15445
   MetaNetX MNXR81582

37. glycerol-3-phosphate acyltransferase (C14:1), EC 2.3.1.15
   Glycerol 3-phosphate + cis-tetradec-7-enoyl-[acyl-carrier protein] (n-C14:1) → 1-tetradec-7-enoyl-sn-glycerol 3-phosphate + acyl carrier protein  (cytosol)
   Genes: SI1_RS03850 and SI1_RS10820
   MetaNetX MNXR69066

38. 1-tetradec-7-enoyl-sn-glycerol 3-phosphate O-acyltransferase (n-C14:1), EC 2.3.1.51
   1-tetradec-7-enoyl-sn-glycerol 3-phosphate + cis-tetradec-7-enoyl-[acyl-carrier protein] (n-C14:1) → acyl carrier protein + 1,2-ditetradec-7-enoyl-sn-glycerol 3-phosphate  (cytosol)
   Genes: SI1_RS15445
   MetaNetX MNXR68313

39. CDP-diacylglycerol synthetase (n-C14:1), EC 2.7.7.41
   CTP + proton + 1,2-ditetradec-7-enoyl-sn-glycerol 3-phosphate → CDP-1,2-ditetradec-7-enoylglycerol + Diphosphate  (cytosol)
   Genes: SI1_RS08275
   MetaNetX MNXR68649

40. Phosphatidylglycerol synthase (n-C14:1), EC 2.7.8.5
   CDP-1,2-ditetradec-7-enoylglycerol + Glycerol 3-phosphate → CMP + proton + Phosphatidylglycerophosphate (ditetradec-7-enoyl, n-C14:1)  (cytosol)
   Genes: SI1_RS05025 or SI1_RS11910
   MetaNetX MNXR69694

41. glycerol-3-phosphate acyltransferase (C16:0), EC 2.3.1.15
   Glycerol 3-phosphate + Palmitoyl-ACP (n-C16:0ACP) → 1-hexadecanoyl-sn-glycerol 3-phosphate + acyl carrier protein  (cytosol)
   Genes: SI1_RS10820 and SI1_RS03850
   MetaNetX MNXR69067

42. palmitoyl-1-acylglycerol-3-phosphate O-acyltransferase, EC 2.3.1.51
   1-hexadecanoyl-sn-glycerol 3-phosphate + Palmitoyl-CoA (n-C16:0CoA) → Coenzyme A + 1,2-dihexadecanoyl-sn-glycerol 3-phosphate  (cytosol)
   Genes: SI1_RS15445
   MetaNetX MNXR94332

43. CDP-diacylglycerol synthetase (n-C16:0), EC 2.7.7.41
   CTP + proton + 1,2-dihexadecanoyl-sn-glycerol 3-phosphate → CDP-1,2-dihexadecanoylglycerol + Diphosphate  (cytosol)
   Genes: SI1_RS08275
   MetaNetX MNXR82153

44. Phosphatidylglycerol synthase (n-C16:0), EC 2.7.8.5
   CDP-1,2-dihexadecanoylglycerol + Glycerol 3-phosphate → CMP + proton + Phosphatidylglycerophosphate (dihexadecanoyl, n-C16:0)  (cytosol)
   Genes: SI1_RS11910 or SI1_RS05025
   MetaNetX MNXR69695

45. 1-hexadecanoyl-sn-glycerol 3-phosphate O-acyltransferase (n-C16:0), EC 2.3.1.51
   1-hexadecanoyl-sn-glycerol 3-phosphate + Palmitoyl-ACP (n-C16:0ACP) → acyl carrier protein + 1,2-dihexadecanoyl-sn-glycerol 3-phosphate  (cytosol)
   Genes: SI1_RS15445
   MetaNetX MNXR81583

46. glycerol-3-phosphate acyltransferase (C16:1), EC 2.3.1.15
   Glycerol 3-phosphate + cis-hexadec-9-enoyl-[acyl-carrier protein] (n-C16:1) → 1-hexadec-9-enoyl-sn-glycerol 3-phosphate + acyl carrier protein  (cytosol)
   Genes: SI1_RS03850 and SI1_RS10820
   MetaNetX MNXR82925

47. 1-hexadec-7-enoyl-sn-glycerol 3-phosphate O-acyltransferase (n-C16:1), EC 2.3.1.51
   1-hexadec-9-enoyl-sn-glycerol 3-phosphate + cis-hexadec-9-enoyl-[acyl-carrier protein] (n-C16:1) → acyl carrier protein + 1,2-dihexadec-9-enoyl-sn-glycerol 3-phosphate  (cytosol)
   Genes: SI1_RS15445
   MetaNetX MNXR81585

48. CDP-diacylglycerol synthetase (n-C16:1), EC 2.7.7.41
   CTP + proton + 1,2-dihexadec-9-enoyl-sn-glycerol 3-phosphate → CDP-1,2-dihexadec-9-enoylglycerol + Diphosphate  (cytosol)
   Genes: SI1_RS08275
   MetaNetX MNXR68652

49. Phosphatidylglycerol synthase (n-C16:1), EC 2.7.8.5
   CDP-1,2-dihexadec-9-enoylglycerol + Glycerol 3-phosphate → CMP + proton + Phosphatidylglycerophosphate (dihexadec-9-enoyl, n-C16:1)  (cytosol)
   Genes: SI1_RS05025 or SI1_RS11910
   MetaNetX MNXR69697

50. glycerol-3-phosphate acyltransferase (C18:0), EC 2.3.1.15
   Glycerol 3-phosphate + Octadecanoyl-ACP (n-C18:0ACP) → 1-octadecanoyl-sn-glycerol 3-phosphate + acyl carrier protein  (cytosol)
   Genes: SI1_RS03850 and SI1_RS10820
   MetaNetX MNXR82926

51. 1-octadecanoyl-sn-glycerol 3-phosphate O-acyltransferase (n-C18:0), EC 2.3.1.51
   1-octadecanoyl-sn-glycerol 3-phosphate + Octadecanoyl-ACP (n-C18:0ACP) → acyl carrier protein + 1,2-dioctadecanoyl-sn-glycerol 3-phosphate  (cytosol)
   Genes: SI1_RS15445
   MetaNetX MNXR81586

52. glycerol-3-phosphate acyltransferase (C18:1), EC 2.3.1.15
   Glycerol 3-phosphate + cis-octadec-11-enoyl-[acyl-carrier protein] (n-C18:1) → 1-octadec-11-enoyl-sn-glycerol 3-phosphate + acyl carrier protein  (cytosol)
   Genes: SI1_RS10820 and SI1_RS03850
   MetaNetX MNXR82928

53. 1-octadec-7-enoyl-sn-glycerol 3-phosphate O-acyltransferase (n-C18:1), EC 2.3.1.51
   1-octadec-11-enoyl-sn-glycerol 3-phosphate + cis-octadec-11-enoyl-[acyl-carrier protein] (n-C18:1) → acyl carrier protein + 1,2-dioctadec-11-enoyl-sn-glycerol 3-phosphate  (cytosol)
   Genes: SI1_RS15445
   MetaNetX MNXR81588

54. CDP-diacylglycerol synthetase (n-C18:1), EC 2.7.7.41
   CTP + proton + 1,2-dioctadec-11-enoyl-sn-glycerol 3-phosphate → CDP-1,2-dioctadec-11-enoylglycerol + Diphosphate  (cytosol)
   Genes: SI1_RS08275
   MetaNetX MNXR68654

55. Phosphatidylglycerol synthase (n-C18:1), EC 2.7.8.5
   CDP-1,2-dioctadec-11-enoylglycerol + Glycerol 3-phosphate → CMP + proton + Phosphatidylglycerophosphate (dioctadec-11-enoyl, n-C18:1)  (cytosol)
   Genes: SI1_RS05025 or SI1_RS11910
   MetaNetX MNXR69699

56. anteisopentadecanoyl-glycerol-3-phosphate O-acyltransferase, EC 2.3.1.15
   fa4coa,Anteiso-C15:0 CoA Anteisopentadecanoyl-CoA + Glycerol 3-phosphate + proton → 1-anteisopentadecanoyl-sn-glycerol 3-phosphate (12-methyl-tetradecanoyl, anteiso-C15) + Coenzyme A  (cytosol)
   Genes: SI1_RS10820 and SI1_RS03850
   MetaNetX MNXR28666

57. anteisopentadecanoyl-1-acylglycerol-3-phosphate O-acyltransferase, EC 2.3.1.51
   1-anteisopentadecanoyl-sn-glycerol 3-phosphate (12-methyl-tetradecanoyl, anteiso-C15) + fa4coa,Anteiso-C15:0 CoA Anteisopentadecanoyl-CoA → Coenzyme A + proton + 1,2-dianteisopentadecanoyl-sn-glycerol 3-phosphate (12-methyl-tetradecanoyl, anteiso-C15)  (cytosol)
   Genes: SI1_RS15445
   MetaNetX MNXR28675

58. anteisopentadecanoyl-phosphatidate cytidylyltransferase, EC 2.7.7.41
   CTP + proton + 1,2-dianteisopentadecanoyl-sn-glycerol 3-phosphate (12-methyl-tetradecanoyl, anteiso-C15) → CDP-1,2-dianteisopentadecanoylglycerol (12-methyl-tetradecanoyl, anteiso-C15) + Diphosphate  (cytosol)
   Genes: SI1_RS08275
   MetaNetX MNXR80505

59. anteisopentadecanoyl-CDPdiacylglycerolsn-glycerol-3-phosphate 3-phosphatidyltransferase, EC 2.7.8.5
   CDP-1,2-dianteisopentadecanoylglycerol (12-methyl-tetradecanoyl, anteiso-C15) + Glycerol 3-phosphate → CMP + proton + Phosphatidylglycerophosphate (12-methyl-tetradecanoyl, anteiso-C15)  (cytosol)
   Genes: SI1_RS11910 or SI1_RS05025
   MetaNetX MNXR28720

60. anteisoheptadecanoyl-glycerol-3-phosphate O-acyltransferase, EC 2.3.1.15
   fa12coa,Anteiso-C17:0 CoA Anteisoheptadecanoyl-CoA + Glycerol 3-phosphate → 1-anteisoheptadecanoyl-sn-glycerol 3-phosphate (14-methyl-hexadecanoyl, anteiso-C17) + Coenzyme A  (cytosol)
   Genes: SI1_RS03850 and SI1_RS10820
   MetaNetX MNXR28663

61. anteisoheptadecanoyl-1-acylglycerol-3-phosphate O-acyltransferase, EC 2.3.1.51
   1-anteisoheptadecanoyl-sn-glycerol 3-phosphate (14-methyl-hexadecanoyl, anteiso-C17) + fa12coa,Anteiso-C17:0 CoA Anteisoheptadecanoyl-CoA → Coenzyme A + 1,2-dianteisoheptadecanoyl-sn-glycerol 3-phosphate (14-methyl-hexadecanoyl, anteiso-C17)  (cytosol)
   Genes: SI1_RS15445
   MetaNetX MNXR28671

62. anteisoheptadecanoyl-phosphatidate cytidylyltransferase, EC 2.7.7.41
   CTP + proton + 1,2-dianteisoheptadecanoyl-sn-glycerol 3-phosphate (14-methyl-hexadecanoyl, anteiso-C17) → CDP-1,2-dianteisoheptadecanoylglycerol (14-methyl-hexadecanoyl, anteiso-C17) + Diphosphate  (cytosol)
   Genes: SI1_RS08275
   MetaNetX MNXR80502

63. anteisoheptadecanoyl-CDPdiacylglycerolsn-glycerol-3-phosphate 3-phosphatidyltransferase, EC 2.7.8.5
   CDP-1,2-dianteisoheptadecanoylglycerol (14-methyl-hexadecanoyl, anteiso-C17) + Glycerol 3-phosphate → CMP + proton + Phosphatidylglycerophosphate (14-methyl-hexadecanoyl, anteiso-C17)  (cytosol)
   Genes: SI1_RS05025 or SI1_RS11910
   MetaNetX MNXR28717

64. anteisoheptadecanoyl-Phosphatidylglycerophosphate phosphohydrolase, EC 3.1.3.27
   Water + Phosphatidylglycerophosphate (14-methyl-hexadecanoyl, anteiso-C17) → Phosphatidylglycerol (14-methyl-hexadecanoyl, anteiso-C17) + hydrogenphosphate  (cytosol)
   MetaNetX MNXR28723

65. anteisoheptadecanoyl-CDPdiacylglycerol-serine O-phosphatidyltransferase, EC 2.7.8.8
   CDP-1,2-dianteisoheptadecanoylglycerol (14-methyl-hexadecanoyl, anteiso-C17) + L-serine → CMP + proton + Phosphatidylserine (14-methyl-hexadecanoyl, anteiso-C17)  (cytosol)
   MetaNetX MNXR28684

66. anteisoheptadecanoyl-phosphatidylserine decarboxylase, EC 4.1.1.65
   proton + Phosphatidylserine (14-methyl-hexadecanoyl, anteiso-C17) → Carbon dioxide + Phosphatidylethanolamine (14-methyl-hexadecanoyl, anteiso-C17)  (cytosol)
   MetaNetX MNXR28690

67. anteisoheptadecanoyl-phosphatidic acid phosphatase, EC 3.1.3.4
   Water + 1,2-dianteisoheptadecanoyl-sn-glycerol 3-phosphate (14-methyl-hexadecanoyl, anteiso-C17) → 1,2-Dianteisoheptadecanoyl-sn-glycerol + hydrogenphosphate  (cytosol)
   MetaNetX MNXR28696

68. anteisoheptadecanoyl-UDP-glucosyltransferase (monoglucosyl)
   1,2-Dianteisoheptadecanoyl-sn-glycerol + UDPglucose ⇌ proton + Monoglucosyl-1,2 dianteisoheptadecanoylglycerol + UDP  (cytosol)
   MetaNetX MNXR80529

69. anteisoheptadecanoyl-UDP-glucosyltransferase (diglucosyl)
   Monoglucosyl-1,2 dianteisoheptadecanoylglycerol + UDPglucose ⇌ Diglucosyl-1,2 dianteisoheptadecanoylglycerol + proton + UDP  (cytosol)
   MetaNetX MNXR80520

70. anteisoheptadecanoyl-Diacylglycerol kinase, EC 2.7.1.107
   1,2-Dianteisoheptadecanoyl-sn-glycerol + ATP → ADP + proton + 1,2-dianteisoheptadecanoyl-sn-glycerol 3-phosphate (14-methyl-hexadecanoyl, anteiso-C17)  (cytosol)
   Genes: SI1_RS07205
   MetaNetX MNXR28711

71. isotetradecanoyl-glycerol-3-phosphate O-acyltransferase, EC 2.3.1.15
   Glycerol 3-phosphate + proton + fa1coa,Iso-C14:0 CoA Isotetradecanoyl-CoA → 1-isotetradecanoyl-sn-glycerol 3-phosphate (12-methyl-tridecanoyl, iso-C14) + Coenzyme A  (cytosol)
   Genes: SI1_RS10820 and SI1_RS03850
   MetaNetX MNXR28664

72. isotetradecanoyl-1-acylglycerol-3-phosphate O-acyltransferase, EC 2.3.1.51
   1-isotetradecanoyl-sn-glycerol 3-phosphate (12-methyl-tridecanoyl, iso-C14) + fa1coa,Iso-C14:0 CoA Isotetradecanoyl-CoA → Coenzyme A + proton + 1,2-diisotetradecanoyl-sn-glycerol 3-phosphate (12-methyl-tridecanoyl, iso-C14)  (cytosol)
   Genes: SI1_RS15445
   MetaNetX MNXR28673

73. isotetradecanoyl-phosphatidate cytidylyltransferase, EC 2.7.7.41
   CTP + proton + 1,2-diisotetradecanoyl-sn-glycerol 3-phosphate (12-methyl-tridecanoyl, iso-C14) → CDP-1,2-diisotetradecanoylglycerol (12-methyl-tridecanoyl, iso-C14) + Diphosphate  (cytosol)
   Genes: SI1_RS08275
   MetaNetX MNXR80503

74. isotetradecanoyl-CDPdiacylglycerolsn-glycerol-3-phosphate 3-phosphatidyltransferase, EC 2.7.8.5
   CDP-1,2-diisotetradecanoylglycerol (12-methyl-tridecanoyl, iso-C14) + Glycerol 3-phosphate → CMP + proton + Phosphatidylglycerophosphate (12-methyltridecanoyl, iso-C14)  (cytosol)
   Genes: SI1_RS11910 or SI1_RS05025
   MetaNetX MNXR28718

75. isopentadecanoyl-glycerol-3-phosphate O-acyltransferase, EC 2.3.1.15
   Glycerol 3-phosphate + proton + fa3coa,Iso-C15:0 CoA Isopentadecanoyl-CoA → 1-isopentadecanoyl-sn-glycerol 3-phosphate (13-methyl-tetradecanoyl, iso-C15) + Coenzyme A  (cytosol)
   Genes: SI1_RS10820 and SI1_RS03850
   MetaNetX MNXR28665

76. isopentadecanoyl-1-acylglycerol-3-phosphate O-acyltransferase, EC 2.3.1.51
   1-isopentadecanoyl-sn-glycerol 3-phosphate (13-methyl-tetradecanoyl, iso-C15) + fa3coa,Iso-C15:0 CoA Isopentadecanoyl-CoA → Coenzyme A + proton + 1,2-diisopentadecanoyl-sn-glycerol 3-phosphate (13-methyl-tetradecanoyl, iso-C15)  (cytosol)
   Genes: SI1_RS15445
   MetaNetX MNXR28674

77. isopentadecanoyl-phosphatidate cytidylyltransferase, EC 2.7.7.41
   CTP + proton + 1,2-diisopentadecanoyl-sn-glycerol 3-phosphate (13-methyl-tetradecanoyl, iso-C15) → CDP-1,2-diisopentadecanoylglycerol (13-methyl-tetradecanoyl, iso-C15) + Diphosphate  (cytosol)
   Genes: SI1_RS08275
   MetaNetX MNXR80504

78. isopentadecanoyl-CDPdiacylglycerolsn-glycerol-3-phosphate 3-phosphatidyltransferase, EC 2.7.8.5
   CDP-1,2-diisopentadecanoylglycerol (13-methyl-tetradecanoyl, iso-C15) + Glycerol 3-phosphate → CMP + proton + Phosphatidylglycerophosphate (13-methyltetradecanoyl, iso-C15)  (cytosol)
   Genes: SI1_RS11910 or SI1_RS05025
   MetaNetX MNXR28719

79. isohexadecanoyl-glycerol-3-phosphate O-acyltransferase, EC 2.3.1.15
   Glycerol 3-phosphate + proton + fa6coa,Iso-C16:0 CoA Isohexadecanoyl-CoA → 1-isohexadecanoyl-sn-glycerol 3-phosphate (14-methyl-pentadecanoyl, iso-C16) + Coenzyme A  (cytosol)
   Genes: SI1_RS03850 and SI1_RS10820
   MetaNetX MNXR28667

80. isohexadecanoyl-1-acylglycerol-3-phosphate O-acyltransferase, EC 2.3.1.51
   1-isohexadecanoyl-sn-glycerol 3-phosphate (14-methyl-pentadecanoyl, iso-C16) + fa6coa,Iso-C16:0 CoA Isohexadecanoyl-CoA → Coenzyme A + proton + 1,2-diisohexadecanoyl-sn-glycerol 3-phosphate (14-methyl-pentadecanoyl, iso-C16)  (cytosol)
   Genes: SI1_RS15445
   MetaNetX MNXR28676

81. isohexadecanoyl-phosphatidate cytidylyltransferase, EC 2.7.7.41
   CTP + proton + 1,2-diisohexadecanoyl-sn-glycerol 3-phosphate (14-methyl-pentadecanoyl, iso-C16) → CDP-1,2-diisohexadecanoylglycerol (14-methyl-pentadecanoyl, iso-C16) + Diphosphate  (cytosol)
   Genes: SI1_RS08275
   MetaNetX MNXR80506

82. isohexadecanoyl-CDPdiacylglycerolsn-glycerol-3-phosphate 3-phosphatidyltransferase, EC 2.7.8.5
   CDP-1,2-diisohexadecanoylglycerol (14-methyl-pentadecanoyl, iso-C16) + Glycerol 3-phosphate → CMP + proton + Phosphatidylglycerophosphate (14-methylpentadecanoyl, iso-C16)  (cytosol)
   Genes: SI1_RS05025 or SI1_RS11910
   MetaNetX MNXR28721

83. isoheptadecanoyl-glycerol-3-phosphate O-acyltransferase, EC 2.3.1.15
   Glycerol 3-phosphate + fa11coa, Iso-C17:0 CoA Isoheptadecanoyl-CoA → 1-isoheptadecanoyl-sn-glycerol 3-phosphate (15-methyl-hexadecanoyl, iso-C17) + Coenzyme A  (cytosol)
   Genes: SI1_RS10820 and SI1_RS03850
   MetaNetX MNXR28662

84. isoheptadecanoyl-1-acylglycerol-3-phosphate O-acyltransferase, EC 2.3.1.51
   1-isoheptadecanoyl-sn-glycerol 3-phosphate (15-methyl-hexadecanoyl, iso-C17) + fa11coa, Iso-C17:0 CoA Isoheptadecanoyl-CoA → Coenzyme A + 1,2-diisoheptadecanoyl-sn-glycerol 3-phosphate (15-methyl-hexadecanoyl, iso-C17)  (cytosol)
   Genes: SI1_RS15445
   MetaNetX MNXR28672

85. isoheptadecanoyl-phosphatidate cytidylyltransferase, EC 2.7.7.41
   CTP + proton + 1,2-diisoheptadecanoyl-sn-glycerol 3-phosphate (15-methyl-hexadecanoyl, iso-C17) → CDP-1,2-diisoheptadecanoylglycerol (15-methyl-hexadecanoyl, iso-C17) + Diphosphate  (cytosol)
   Genes: SI1_RS08275
   MetaNetX MNXR80501

86. isoheptadecanoyl-CDPdiacylglycerolsn-glycerol-3-phosphate 3-phosphatidyltransferase, EC 2.7.8.5
   CDP-1,2-diisoheptadecanoylglycerol (15-methyl-hexadecanoyl, iso-C17) + Glycerol 3-phosphate → CMP + proton + Phosphatidylglycerophosphate (15-methyl-hexadecanoyl, iso-C17)  (cytosol)
   Genes: SI1_RS05025 or SI1_RS11910
   MetaNetX MNXR28716

87. isoheptadecanoyl-Phosphatidylglycerophosphate phosphohydrolase, EC 3.1.3.27
   Water + Phosphatidylglycerophosphate (15-methyl-hexadecanoyl, iso-C17) → Phosphatidylglycerol (15-methyl-hexadecanoyl, iso-C17) + hydrogenphosphate  (cytosol)
   MetaNetX MNXR28722

88. isoheptadecanoyl-CDPdiacylglycerol-serine O-phosphatidyltransferase, EC 2.7.8.8
   CDP-1,2-diisoheptadecanoylglycerol (15-methyl-hexadecanoyl, iso-C17) + L-serine → CMP + proton + Phosphatidylserine (15-methyl-hexadecanoyl, iso-C17)  (cytosol)
   MetaNetX MNXR28683

89. isoheptadecanoyl-phosphatidylserine decarboxylase, EC 4.1.1.65
   proton + Phosphatidylserine (15-methyl-hexadecanoyl, iso-C17) → Carbon dioxide + Phosphatidylethanolamine (15-methyl-hexadecanoyl, iso-C17)  (cytosol)
   MetaNetX MNXR28689

90. isoheptadecanoyl-phosphatidic acid phosphatase, EC 3.1.3.4
   Water + 1,2-diisoheptadecanoyl-sn-glycerol 3-phosphate (15-methyl-hexadecanoyl, iso-C17) → 1,2-Diisoheptadecanoyl-sn-glycerol + hydrogenphosphate  (cytosol)
   MetaNetX MNXR28695

91. isoheptadecanoyl-Diacylglycerol kinase, EC 2.7.1.107
   1,2-Diisoheptadecanoyl-sn-glycerol + ATP → ADP + proton + 1,2-diisoheptadecanoyl-sn-glycerol 3-phosphate (15-methyl-hexadecanoyl, iso-C17)  (cytosol)
   Genes: SI1_RS07205
   MetaNetX MNXR28710

92. glycerol-3-phosphate cytidylyltransferase, EC 2.7.7.39
   CTP + Glycerol 3-phosphate + proton → CDPglycerol + Diphosphate  (cytosol)
   MetaNetX MNXR99874

93. Glycerol-3-Phosphate Dehydrogenase (NAD), EC 1.1.1.94
   Glycerol 3-phosphate + Nicotinamide adenine dinucleotide ⇌ Dihydroxyacetone phosphate + proton + Nicotinamide adenine dinucleotide - reduced  (cytosol)
   Genes: SI1_RS07055 or SI1_RS14455
   MetaNetX MNXR2438

94. glycerol-3-phosphate dehydrogenase (NADP), EC 1.1.1.94
   Glycerol 3-phosphate + Nicotinamide adenine dinucleotide phosphate → Dihydroxyacetone phosphate + proton + Nicotinamide adenine dinucleotide phosphate - reduced  (cytosol)
   Genes: SI1_RS14455 or SI1_RS07055
   Rhea 11099; KEGG R00844; MetaNetX MNXR99877

95. glycerol 3 phosphate oxidase, EC 1.1.3.21
   Glycerol 3-phosphate + O2 → Dihydroxyacetone phosphate + Hydrogen peroxide  (cytosol)
   Genes: SI1_RS05010
   MetaNetX MNXR14674

96. Phosphatidylserine syntase (n-C18:0), EC 2.7.8.8
   CDP-1,2-dioctadecanoylglycerol + L-serine → CMP + proton + phosphatidylserine (dioctadecanoyl, n-C18:0)  (cytosol)
   MetaNetX MNXR69817

97. Phosphatidylserine decarboxylase (n-C18:0), EC 4.1.1.65
   proton + phosphatidylserine (dioctadecanoyl, n-C18:0) → Carbon dioxide + phosphatidylethanolamine (dioctadecanoyl, n-C18:0)  (cytosol)
   MetaNetX MNXR69806

98. apolipoprotein N acyl transferase, EC 2.3.1.-
   Acetyl-CoA + Water + 2,3,4,5-Tetrahydrodipicolinate ⇌ N Acetyl L 2 amino 6 oxopimelate + Coenzyme A  (cytosol)
   Genes: 1157441.3.459.peg
   MetaNetX MNXR7835

99. diacylglycerol kinase (n-C12:0), EC 2.7.1.107
   1,2-Diacyl-sn-glycerol (didodecanoyl, n-C12:0) + ATP → ADP + proton + 1,2-didodecanoyl-sn-glycerol 3-phosphate  (cytosol)
   Genes: SI1_RS07205
   MetaNetX MNXR94179

100. diacylglycerol kinase (n-C14:0), EC 2.7.1.107
   1,2-Diacyl-sn-glycerol (ditetradecanoyl, n-C14:0) + ATP → ADP + proton + 1,2-ditetradecanoyl-sn-glycerol 3-phosphate  (cytosol)
   Genes: SI1_RS07205
   MetaNetX MNXR94180

101. diacylglycerol kinase (n-C14:1), EC 2.7.1.107
   1,2-Diacyl-sn-glycerol (ditetradec-7-enoyl, n-C14:1) + ATP → ADP + proton + 1,2-ditetradec-7-enoyl-sn-glycerol 3-phosphate  (cytosol)
   Genes: SI1_RS07205
   MetaNetX MNXR94181

102. diacylglycerol kinase (n-C16:0), EC 2.7.1.107
   1,2-Diacyl-sn-glycerol (dihexadecanoyl, n-C16:0) + ATP → ADP + proton + 1,2-dihexadecanoyl-sn-glycerol 3-phosphate  (cytosol)
   Genes: SI1_RS07205
   MetaNetX MNXR82117

103. diacylglycerol kinase (n-C16:1), EC 2.7.1.107
   1,2-Diacyl-sn-glycerol (dihexadec-9-enoyl, n-C16:1) + ATP → ADP + proton + 1,2-dihexadec-9-enoyl-sn-glycerol 3-phosphate  (cytosol)
   Genes: SI1_RS07205
   MetaNetX MNXR94182

104. diacylglycerol kinase (n-C18:0), EC 2.7.1.107
   1,2-Diacyl-sn-glycerol (dioctadecanoyl, n-C18:0) + ATP → ADP + proton + 1,2-dioctadecanoyl-sn-glycerol 3-phosphate  (cytosol)
   Genes: SI1_RS07205
   MetaNetX MNXR94183

105. diacylglycerol kinase (n-C18:1), EC 2.7.1.107
   1,2-Diacyl-sn-glycerol (dioctadec-11-enoyl, n-C18:1) + ATP → ADP + proton + 1,2-dioctadec-11-enoyl-sn-glycerol 3-phosphate  (cytosol)
   Genes: SI1_RS07205
   MetaNetX MNXR94184

106. Glycerophosphodiester Phosphodiesterase (Glycerophosphocholine), EC 3.1.4.2, 3.1.4.46
   sn-Glycero-3-phosphocholine + Water → Choline + Glycerol 3-phosphate + proton  (cytosol)
   Genes: SI1_RS12325 or SI1_RS07835
   Rhea 16064; KEGG R01030; MetaNetX MNXR100410

107. Glycerophosphodiester phosphodiesterase (Glycerophosphoethanolamine), EC 3.1.4.46
   sn-Glycero-3-phosphoethanolamine + Water → Ethanolamine + Glycerol 3-phosphate + proton  (cytosol)
   Genes: SI1_RS07835 or SI1_RS12325
   MetaNetX MNXR2803

108. Glycerophosphodiester phosphodiesterase (Glycerophosphoglycerol), EC 3.1.4.46
   Glycerophosphoglycerol + Water → Glycerol 3-phosphate + Glycerol + proton  (cytosol)
   Genes: SI1_RS07835 or SI1_RS12325
   MetaNetX MNXR69183

109. anteisopentadecanoyl-Diacylglycerol kinase, EC 2.7.1.107
   1,2-Dianteisopentadecanoyl-sn-glycerol + ATP → ADP + proton + 1,2-dianteisopentadecanoyl-sn-glycerol 3-phosphate (12-methyl-tetradecanoyl, anteiso-C15)  (cytosol)
   Genes: SI1_RS07205
   MetaNetX MNXR28714

110. isohexadecanoyl-Diacylglycerol kinase, EC 2.7.1.107
   1,2-Diisohexadecanoyl-sn-glycerol + ATP → ADP + proton + 1,2-diisohexadecanoyl-sn-glycerol 3-phosphate (14-methyl-pentadecanoyl, iso-C16)  (cytosol)
   Genes: SI1_RS07205
   MetaNetX MNXR28715

111. isopentadecanoyl-Diacylglycerol kinase, EC 2.7.1.107
   1,2-Diisopentadecanoyl-sn-glycerol + ATP → ADP + proton + 1,2-diisopentadecanoyl-sn-glycerol 3-phosphate (13-methyl-tetradecanoyl, iso-C15)  (cytosol)
   Genes: SI1_RS07205
   MetaNetX MNXR28713

112. isotetradecanoyl-Diacylglycerol kinase, EC 2.7.1.107
   1,2-Diisotetradecanoyl-sn-glycerol + ATP → ADP + proton + 1,2-diisotetradecanoyl-sn-glycerol 3-phosphate (12-methyl-tridecanoyl, iso-C14)  (cytosol)
   Genes: SI1_RS07205
   MetaNetX MNXR28712

Genes: SI1_RS04870, SI1_RS13230, SI1_RS15445, 1157441.3.459.peg, SI1_RS11170, SI1_RS06980, SI1_RS07205, SI1_RS08275, SI1_RS10820, SI1_RS03850, SI1_RS07055, SI1_RS14455, SI1_RS05010, SI1_RS09130, SI1_RS14660, SI1_RS05005, SI1_RS12325, SI1_RS07835, SI1_RS11910, SI1_RS05025

Subsystem: Glycerophospholipid metabolism